De Novo Triacylglycerol Biosynthesis TG(21:0/22:0/i-18:0) (SMP0102272, PW103312)

Organism: Mus musculus
Category: Metabolite Pathway / Metabolic
Propagated by homology from SMP0035495

Summary
A triglyceride (TG, triacylglycerol, TAG, or triacylglyceride) is an ester derived from glycerol and three fatty acids. Triglycerides are the main constituents of body fat in humans and other animals, as well as vegetable fat. They are also present in the blood to enable the bidirectional transference of adipose fat and blood glucose from the liver, and are a major component of human skin oils (Wikipedia). De novo biosynthesis of triglycerides is also known as the phosphatidic acid pathway, and it is mainly associated with the liver and adipose tissue. All membrane-localized enzymes are coloured dark green in the image. First, dihydroxyacetone phosphate (or glycerone phosphate) from glycolysis is used by the cytosolic enzyme glycerol-3-phosphate dehydrogenase [NAD(+)] to synthesize sn-glycerol 3-phosphate. Second, the mitochondrial outer membrane enzyme glycerol-3-phosphate acyltransferase esterifies an acyl-group to the sn-1 position of sn-glycerol 3-phosphate to form 1-acyl-sn-glycerol 3-phosphate (lysophosphatidic acid or LPA). The next three steps are localized to the endoplasmic reticulum membrane. The enzyme 1-acyl-sn-glycerol-3-phosphate acyltransferase converts LPA into phosphatidic acid (1,2-diacyl-sn-glycerol 3-phosphate) by esterifying an acyl-group to the sn-2 position of the glycerol backbone. Next, magnesium-dependent phosphatidate phosphatase catalyzes the conversion of phosphatidic acid into diacylglycerol. Last, the enzyme diacylglycerol O-acyltransferase synthesizes triacylglycerol from diacylglycerol and a fatty acyl-CoA.

Proteins
Diacylglycerol O-acyltransferase 1 (Dgat1, Q9Z2A7); Glycerol-3-phosphate acyltransferase 1, mitochondrial (Gpam, Q61586); Phosphatidate phosphatase LPIN1 (Lpin1, Q91ZP3); 1-acyl-sn-glycerol-3-phosphate acyltransferase beta (Agpat2, Q8K3K7); Glycerol-3-phosphate dehydrogenase [NAD(+)], cytoplasmic (Gpd1, P13707)

Metabolites
Coenzyme A; DG(21:0/22:0/0:0); Dihydroxyacetone phosphate; Docosanoyl-CoA; Glycerol 3-phosphate; Heneicosanoyl-CoA; Hydrogen Ion; Isooctadecanoyl-CoA; LPA(21:0/0:0); NAD; NADH; PA(21:0/22:0); Phosphate; TG(21:0/22:0/i-18:0); Water

Reactions
1. NADH + Dihydroxyacetone phosphate + Hydrogen Ion => NAD + Glycerol 3-phosphate; catalyst: Glycerol-3-phosphate dehydrogenase [NAD(+)], cytoplasmic (Gpd1)
2. Heneicosanoyl-CoA + Glycerol 3-phosphate => Coenzyme A + LPA(21:0/0:0); catalyst: Glycerol-3-phosphate acyltransferase 1, mitochondrial (Gpam)
3. Transport: LPA(21:0/0:0) [Mitochondrial Outer Membrane] => LPA(21:0/0:0) [Endoplasmic Reticulum Membrane]
4. LPA(21:0/0:0) + Docosanoyl-CoA => Coenzyme A + PA(21:0/22:0); catalyst: 1-acyl-sn-glycerol-3-phosphate acyltransferase beta (Agpat2)
5. Water + PA(21:0/22:0) => DG(21:0/22:0/0:0) + Phosphate; catalyst: Phosphatidate phosphatase LPIN1 (Lpin1)
6. Isooctadecanoyl-CoA + DG(21:0/22:0/0:0) => Coenzyme A + TG(21:0/22:0/i-18:0); catalyst: Diacylglycerol O-acyltransferase 1 (Dgat1)

Linked pathways
Glycolysis via Dihydroxyacetone phosphate

References
PMID 8944226, PMID 3027100, PMID 3755721, PMID 3015943, PMID 11792863, PMID 11138012, PMID 16141072